Microcystis_aeruginosa_PCC_9432_net_KBase_model (jackmeersman/ComputationalBiologyResearch): Glycine, serine and threonine metabolism
Organism: Microcystis aeruginosa PCC 9432
19 reactions and 27 genes.
The model file names no subsystems; reactions are grouped by the subsystem or pathway that their identifiers have in BiGG, VMH, KEGG or MetaCyc, so a group may be only a fragment of its pathway.

1. ATP:L-aspartate 4-phosphotransferase, EC 2.7.2.4
   ATP + L-Aspartate <-> ADP + 4-Phospho-L-aspartate  (cytosol_0)
   Genes: ((kb|g.24951.CDS.2287)) or ((kb|g.24951.CDS.3484 or kb|g.24951.CDS.173))

2. L-Aspartate-4-semialdehyde:NADP+ oxidoreductase (phosphorylating), EC 1.2.1.11
   NADPH + H+ + 4-Phospho-L-aspartate -> NADP + Phosphate + L-Aspartate4-semialdehyde  (cytosol_0)
   Genes: ((kb|g.24951.CDS.447)) or ((kb|g.24951.CDS.447))

3. L-Homoserine:NAD+ oxidoreductase, EC 1.1.1.3
   NAD + L-Homoserine <-> NADH + H+ + L-Aspartate4-semialdehyde  (cytosol_0)
   Genes: ((kb|g.24951.CDS.55 or kb|g.24951.CDS.653)) or ((kb|g.24951.CDS.653 or kb|g.24951.CDS.55))

4. L-Homoserine:NADP+ oxidoreductase, EC 1.1.1.3
   NADP + L-Homoserine <-> NADPH + H+ + L-Aspartate4-semialdehyde  (cytosol_0)
   Genes: ((kb|g.24951.CDS.653 or kb|g.24951.CDS.55)) or ((kb|g.24951.CDS.653 or kb|g.24951.CDS.55))

5. glycine oxygen oxidoreductase deaminating, EC 1.4.3.19, 1.4.3.2, 1.4.3.3
   H2O + O2 + Glycine -> NH3 + H2O2 + Glyoxalate  (cytosol_0)
   Genes: kb|g.24951.CDS.2036

6. Aminoacetone:oxygen oxidoreductase(deaminating)(flavin-containing), EC 1.4.3.21, 1.4.3.4
   H2O + O2 + Aminoacetone -> NH3 + H2O2 + 2-Oxopropanal  (cytosol_0)
   Genes: kb|g.24951.CDS.5060

7. ATP:L-homoserine O-phosphotransferase, EC 2.7.1.39
   ATP + L-Homoserine <-> ADP + H+ + O-Phospho-L-homoserine  (cytosol_0)
   Genes: kb|g.24951.CDS.91 or kb|g.24951.CDS.2200

8. O phospho L homoserine phosphate lyase adding waterL threonine forming, EC 4.2.3.1, 4.2.99.2
   H2O + O-Phospho-L-homoserine -> Phosphate + L-Threonine  (cytosol_0)
   Genes: kb|g.24951.CDS.4954 or kb|g.24951.CDS.3848

9. L threonine ammonia lyase 2 oxobutanoate forming, EC 4.3.1.19
   L-Threonine -> NH3 + 2-Oxobutyrate  (cytosol_0)
   Genes: kb|g.24951.CDS.1454

10. L-Arginine:glycine amidinotransferase, EC 2.1.4.1
   Glycine + L-Arginine <-> Ornithine + Glycocyamine  (cytosol_0)
   Genes: kb|g.24951.CDS.2855

11. rxn12191, EC 1.1.1.-, 1.1.1.1
   NADP + Choline <-> NADPH + H+ + Betaine aldehyde  (cytosol_0)
   Genes: kb|g.24951.CDS.3416 or kb|g.24951.CDS.2083

12. choline dehydrogenase, EC 1.1.1.1
   NAD + Choline <-> NADH + H+ + Betaine aldehyde  (cytosol_0)
   Genes: kb|g.24951.CDS.2083 or kb|g.24951.CDS.3416

13. ATP:(R)-glycerate 3-phosphotransferase, EC 2.7.1.31
   ATP + Glycerate -> ADP + 3-Phosphoglycerate + H+  (cytosol_0)
   Genes: unknown gene

14. 3-Phospho-D-glycerate:NAD+ 2-oxidoreductase, EC 1.1.1.95
   NAD + 3-Phosphoglycerate <-> NADH + H+ + 3-Phosphonooxypyruvate  (cytosol_0)
   Genes: kb|g.24951.CDS.909

15. dihydrolipoylprotein:NAD+ oxidoreductase, EC 1.8.1.4
   NAD + Dihydrolipolprotein <-> NADH + H+ + Lipoylprotein  (cytosol_0)
   Genes: ((kb|g.24951.CDS.5190)) or ((kb|g.24951.CDS.3963) and (kb|g.24951.CDS.4908)) or ((kb|g.24951.CDS.3963))

16. glycine lipoylprotein oxidoreductase decarboxylating and acceptor aminomethylating, EC 1.4.4.2
   Glycine + H+ + Lipoylprotein -> CO2 + S-Aminomethyldihydrolipoylprotein  (cytosol_0)
   Genes: kb|g.24951.CDS.4908

17. S aminomethyldihydrolipoylprotein 6S tetrahydrofolate aminomethyltransferase ammonia forming, EC 2.1.2.10
   Tetrahydrofolate + S-Aminomethyldihydrolipoylprotein -> NH3 + 5-10-Methylenetetrahydrofolate + Dihydrolipolprotein  (cytosol_0)
   Genes: ((kb|g.24951.CDS.1204) and (kb|g.24951.CDS.3963)) or ((kb|g.24951.CDS.3796))

18. 5,10-Methylenetetrahydrofolate:glycine hydroxymethyltransferase, EC 2.1.2.1
   H2O + Glycine + 5-10-Methylenetetrahydrofolate <-> L-Serine + Tetrahydrofolate  (cytosol_0)
   Genes: kb|g.24951.CDS.4797

19. L serine hydro lyase adding 1 C indol 3 ylglycerol 3 phosphate L tryptophan and glyceraldehyde 3 phosphate forming, EC 4.2.1.20
   L-Serine + Indoleglycerol phosphate -> H2O + L-Tryptophan + Glyceraldehyde3-phosphate  (cytosol_0)
   Genes: ((kb|g.24951.CDS.3251) and (kb|g.24951.CDS.846)) or ((kb|g.24951.CDS.679 or kb|g.24951.CDS.863))